# Styrene degradation - Burkholderia sp. FERM BP-3421
KEGG pathway burf00643
Organism: Burkholderia sp. FERM BP-3421 (Prokaryotes > Bacteria > Betaproteobacteria > Burkholderia)
Genes are placed on KEGG's reference pathway by orthology. The organism may not use every step.
Only part of this genome's gene assignments is listed here.
Class: Metabolism > Xenobiotics biodegradation and metabolism

Reactions:
Homogentisate => 4-Maleylacetoacetate. Homogentisate + Oxygen <=> 4-Maleylacetoacetate (R02519, EC 1.13.11.5). Catalysed by homogentisate 1,2-dioxygenase: hmgA (Bsp3421_006706).
4-Maleylacetoacetate <=> 4-Fumarylacetoacetate (R03181, EC 5.2.1.2). Catalysed by maleylacetoacetate isomerase: maiA (Bsp3421_001548), maiA (Bsp3421_005547).
4-Fumarylacetoacetate => Fumarate + Acetoacetate. Acetoacetate + Fumarate <=> 4-Fumarylacetoacetate + H2O (R01364, EC 3.7.1.2). Catalysed by fumarylacetoacetase: fahA (Bsp3421_006707).
Acrylamide => Acrylic acid. Acrylic acid + Ammonia <=> Acrylamide + H2O (R05551, EC 3.5.1.4). Catalysed by amidase: Bsp3421_006175.
2-Phenylacetamide => Phenylacetic acid. 2-Phenylacetamide + H2O <=> Phenylacetic acid + Ammonia (R02540, EC 3.5.1.4). Catalysed by amidase: Bsp3421_006175.
